Path2Models BMID000000140328: Purine metabolism
Organism: Tropheryma whipplei (strain Twist)
60 reactions and 40 genes.
The model assigns no subsystems; reactions are grouped by the KEGG pathway of their KEGG reaction, so a group may be only a fragment of its pathway. Arrows are two-way because the pipeline did not curate directions.

1. ATP:pyruvate 2-O-phosphotransferase (MNXR4545_i), EC 2.7.1.40
   pyruvate + ATP <=> H(+) + ADP + phosphoenolpyruvate  (intracellular)
   Genes: TWT290 or TWT475

2. GTP:pyruvate 2-O-phosphotransferase (MNXR59149_i), EC 2.7.1.40
   H(+) + pyruvate + GTP <=> H(+) + GDP(2-) + phosphoenolpyruvate  (intracellular)
   Genes: TWT290 or TWT475

3. 2'-Deoxyguanosine 5'-diphosphate:oxidized-thioredoxin 2'-oxidoreductase (MNXR55888_i), EC 1.17.4.1
   thioredoxin + GDP(2-) <=> thioredoxin disulfide + H2O + dGDP  (intracellular)
   Genes: TWT682 or TWT683

4. ATP:dGMP phosphotransferase (MNXR55214_i), EC 2.7.4.12, 2.7.4.8
   dGDP + ADP <=> ATP + dGMP(2-)  (intracellular)
   Genes: TWT363

5. 2'-Deoxyguanosine 5'-triphosphate diphosphohydrolase (MNXR3894_i), EC 3.5.4.25, 3.6.1.-, 3.6.1.19, 3.6.1.23, 3.6.1.55, 3.6.1.56
   H2O + dGTP(3-) <=> H(+) + diphosphate(3-) + dGMP(2-)  (intracellular)
   Genes: TWT621

6. 5-phosphoribosylamine:diphosphate phospho-alpha-D-ribosyltransferase (glutamate-amidating) (MNXR55597_i), EC 2.4.2.14
   H2O + L-glutamine zwitterion + 5-phosphoribosyl diphosphate <=> diphosphate(3-) + 5-phosphonato-D-ribosylaminium(1-) + L-glutamate  (intracellular)
   Genes: TWT723

7. Xanthosine-5'-phosphate:L-glutamine amido-ligase (AMP-forming) (MNXR32727_i), EC 6.3.4.1, 6.3.5.2
   H2O + 5'-xanthylate(2-) + ATP + L-glutamine zwitterion <=> 2 H(+) + diphosphate(3-) + GMP(3-) + AMP + L-glutamate  (intracellular)
   Genes: TWT079

8. 5'-Phosphoribosylformylglycinamide:L-glutamine amido-ligase (ADP-forming) (MNXR55855_i), EC 6.3.5.3
   H2O + ATP + L-glutamine zwitterion + N(2)-formyl-N(1)-(5-phospho-D-ribosyl)glycinamide(2-) <=> H(+) + 2-(Formamido)-N1-(5-prime-phosphoribosyl)acetamidine + ADP + L-glutamate + phosphate  (intracellular)
   Genes: TWT794 or TWT795 or TWT796

9. 2-(Formamido)-N1-(5-phosphoribosyl)acetamidine cyclo-ligase (ADP-forming) (MNXR55853_i), EC 6.3.3.1
   H(+) + ATP + 2-(Formamido)-N1-(5-prime-phosphoribosyl)acetamidine <=> H(+) + 5-amino-1-(5-phosphonato-D-ribosyl)imidazol-3-ium + ADP + phosphate  (intracellular)
   Genes: TWT724

10. 5-amino-1-(5-phospho-D-ribosyl)imidazole:carbon-dioxide ligase (ADP-forming) (MNXR590_i), EC 6.3.4.18
   2 H(+) + 5-carboxylatoamino-1-(5-O-phosphonato-D-ribosyl)imidazole(3-) + ADP + phosphate <=> ATP + 5-amino-1-(5-phosphonato-D-ribosyl)imidazol-3-ium + bicarbonate  (intracellular)
   Genes: TWT026

11. Xanthosine-5'-phosphate:ammonia ligase (AMP-forming) (MNXR2788_i), EC 6.3.4.1, 6.3.5.2
   2 H(+) + diphosphate(3-) + GMP(3-) + AMP <=> NH4(+) + 5'-xanthylate(2-) + ATP  (intracellular)
   Genes: TWT079

12. IMP:NAD+ oxidoreductase (MNXR3100_i), EC 1.1.1.205
   H(+) + NADH(2-) + 5'-xanthylate(2-) <=> IMP(2-) + H2O + NAD(+)  (intracellular)
   Genes: TWT075 or TWT076

13. IMP:L-aspartate ligase (GDP-forming) (MNXR54990_i), EC 6.3.4.4
   H(+) + IMP(2-) + L-aspartate(1-) + GTP <=> 2 H(+) + GDP(2-) + N(6)-(1,2-dicarboxylatoethyl)-AMP(4-) + phosphate  (intracellular)
   Genes: TWT792

14. N6-(1,2-dicarboxyethyl)AMP AMP-lyase (fumarate-forming) (MNXR514_i), EC 4.3.2.2
   AMP + fumarate(2-) <=> N(6)-(1,2-dicarboxylatoethyl)-AMP(4-)  (intracellular)
   Genes: TWT791

15. ATP:GMP phosphotransferase (MNXR55568_i), EC 2.7.4.8
   H(+) + GMP(3-) + ATP <=> GDP(2-) + ADP  (intracellular)
   Genes: TWT363

16. polyribonucleotide:phosphate guanylyltransferase (MNXR59154_i), EC 2.7.7.8
   A 3'-phosphopolynucleotide + phosphate <=> GDP(2-) + A 3'-phosphopolynucleotide  (intracellular)
   Genes: TWT421

17. polyribonucleotide:phosphate adenylyltransferase (MNXR59152_i), EC 2.7.7.8
   A 3'-phosphopolynucleotide + phosphate <=> A 3'-phosphopolynucleotide + ADP  (intracellular)
   Genes: TWT421

18. ATP:polynucleotide adenylyltransferase (MNXR59150_i), EC 2.7.7.19, 2.7.7.48, 2.7.7.6
   ATP + A 3'-phosphopolynucleotide <=> diphosphate(3-) + A 3'-phosphopolynucleotide  (intracellular)
   Genes: TWT071 or TWT072 or TWT362 or TWT528

19. GTP:RNA guanylyltransferase (DNA-directed) (MNXR59156_i), EC 2.7.7.48, 2.7.7.6
   A 3'-phosphopolynucleotide + GTP <=> diphosphate(3-) + A 3'-phosphopolynucleotide  (intracellular)
   Genes: TWT071 or TWT072 or TWT362 or TWT528

20. Deoxyadenosine 5'-triphosphate:DNA deoxynucleotidyltransferase (DNA-directed) (MNXR14582_i), EC 2.7.7.7
   diphosphate(3-) + DNA <=> dATP + DNA  (intracellular)
   Genes: TWT002 or TWT292 or TWT381 or TWT510 or TWT694 or TWT710

21. ATP:dADP phosphotransferase (MNXR55765_i), EC 2.7.4.6
   ATP + dADP <=> dATP + ADP  (intracellular)
   Genes: TWT475 or TWT290

22. dATP:pyruvate 2-O-phosphotransferase (MNXR59224_i), EC 2.7.1.40
   pyruvate + dATP <=> H(+) + dADP + phosphoenolpyruvate  (intracellular)
   Genes: TWT290 or TWT475

23. 2'-Deoxyadenosine 5'-diphosphate:oxidized-thioredoxin 2'-oxidoreductase (MNXR55886_i), EC 1.17.4.1
   thioredoxin + ADP <=> thioredoxin disulfide + H2O + dADP  (intracellular)
   Genes: TWT682 or TWT683

24. ATP:dAMP phosphotransferase (MNXR55198_i), EC 2.7.4.11, 2.7.4.3
   dADP + ADP <=> ATP + dAMP  (intracellular)
   Genes: TWT534

25. dGTP:pyruvate 2-O-phosphotransferase (MNXR59293_i), EC 2.7.1.40
   pyruvate + dGTP(3-) <=> H(+) + dGDP + phosphoenolpyruvate  (intracellular)
   Genes: TWT290 or TWT475

26. ATP:dGDP phosphotransferase (MNXR55762_i), EC 2.7.4.6
   H(+) + ATP + dGDP <=> dGTP(3-) + ADP  (intracellular)
   Genes: TWT475 or TWT290

27. Deoxyguanosine 5'-triphosphate:DNA deoxynucleotidyltransferase (DNA-directed) (MNXR14583_i), EC 2.7.7.7
   diphosphate(3-) + DNA <=> dGTP(3-) + DNA  (intracellular)
   Genes: TWT002 or TWT292 or TWT381 or TWT510 or TWT694 or TWT710

28. dGTP triphosphohydrolase (MNXR3905_i), EC 3.1.5.1
   H2O + dGTP(3-) <=> H(+) + triphosphate(4-) + 2'-deoxyguanosine  (intracellular)
   Genes: TWT287

29. Deoxyguanosine:orthophosphate ribosyltransferase (MNXR4525_i), EC 2.4.2.1, 2.4.2.4
   guanine + 2-deoxy-alpha-D-ribose 1-phosphate(2-) <=> 2'-deoxyguanosine + phosphate  (intracellular)
   Genes: TWT018

30. IMP:diphosphate phospho-D-ribosyltransferase (MNXR55640_i), EC 2.4.2.8
   hypoxanthine + 5-phosphoribosyl diphosphate <=> diphosphate(3-) + IMP(2-)  (intracellular)
   Genes: TWT589

31. Inosine 5'-triphosphate pyrophosphohydrolase (MNXR3904_i), EC 3.6.1.-, 3.6.1.19, 3.6.1.8
   H2O + ITP(3-) <=> H(+) + diphosphate(3-) + IMP(2-)  (intracellular)
   Genes: TWT621

32. IMP 1,2-hydrolase (decyclizing) (MNXR3099_i), EC 2.1.2.3, 3.5.4.10
   IMP(2-) + H2O <=> 5-formamido-1-(5-phospho-D-ribosyl)imidazole-4-carboxamide(2-)  (intracellular)
   Genes: TWT084

33. 10-Formyltetrahydrofolate:5'-phosphoribosyl-5-amino-4-imidazolecarboxamide formyltransferase (MNXR588_i), EC 2.1.2.3
   10-formyltetrahydrofolate(2-) + 5-amino-1-(5-phospho-D-ribosyl)imidazole-4-carboxamide(2-) <=> 5-formamido-1-(5-phospho-D-ribosyl)imidazole-4-carboxamide(2-) + (6S)-5,6,7,8-tetrahydrofolate  (intracellular)
   Genes: TWT084 or TWT083

34. 5-formaminoimidazole-4-carboxamide-1-beta-D-ribofuranosyl 5'-monophosphate synthetase (MNXR589_i), EC 6.3.4.-
   ATP + 5-amino-1-(5-phospho-D-ribosyl)imidazole-4-carboxamide(2-) + formate <=> 5-formamido-1-(5-phospho-D-ribosyl)imidazole-4-carboxamide(2-) + ADP + phosphate  (intracellular)
   Genes: TWT084

35. 10-Formyltetrahydrofolate:5'-phosphoribosylglycinamide formyltransferase (MNXR2551_i), EC 2.1.2.2
   H(+) + N(2)-formyl-N(1)-(5-phospho-D-ribosyl)glycinamide(2-) + (6S)-5,6,7,8-tetrahydrofolate <=> 10-formyltetrahydrofolate(2-) + N(1)-(5-phospho-D-ribosyl)glycinamide(1-)  (intracellular)
   Genes: TWT083 or TWT084

36. 5-Phospho-D-ribosylamine:glycine ligase (ADP-forming) (MNXR4421_i), EC 6.3.4.13
   H(+) + N(1)-(5-phospho-D-ribosyl)glycinamide(1-) + ADP + phosphate <=> glycine + ATP + 5-phosphonato-D-ribosylaminium(1-)  (intracellular)
   Genes: TWT725

37. 5'-Inosinate phosphoribohydrolase (MNXR56494_i), EC 3.2.2.12
   hypoxanthine + D-ribose 5-phosphate <=> IMP(2-) + H2O  (intracellular)
   Genes: TWT589

38. XMP:pyrophosphate phosphoribosyltransferase (MNXR56050_i), EC 2.4.2.22, 2.4.2.8
   9H-xanthine + 5-phosphoribosyl diphosphate <=> diphosphate(3-) + 5'-xanthylate(2-)  (intracellular)
   Genes: TWT589

39. GMP:diphosphate 5-phospho-alpha-D-ribosyltransferase (MNXR55611_i), EC 2.4.2.22, 2.4.2.7, 2.4.2.8
   guanine + 5-phosphoribosyl diphosphate <=> diphosphate(3-) + GMP(3-)  (intracellular)
   Genes: TWT589

40. GTP diphosphohydrolase (diphosphate-forming) (MNXR3897_i), EC 3.5.4.25, 3.6.1.19, 3.6.1.55, 3.6.1.8, 3.6.1.9
   H2O + GTP <=> H(+) + diphosphate(3-) + GMP(3-)  (intracellular)
   Genes: TWT621

41. XTP pyrophosphohydrolase (MNXR3896_i), EC 3.6.1.-, 3.6.1.19
   H(+) + diphosphate(3-) + 5'-xanthylate(2-) <=> XTP(3-) + H2O  (intracellular)
   Genes: TWT621

42. 2'-Deoxyinosine-5'-triphosphate pyrophosphohydrolase (MNXR55792_i), EC 3.6.1.-, 3.6.1.19
   dITP + H2O <=> H(+) + diphosphate(3-) + dIMP  (intracellular)
   Genes: TWT621

43. ATP:GDP phosphotransferase (MNXR55757_i), EC 2.7.4.6, 2.7.4.8
   H(+) + GTP + ADP <=> ATP + GDP(2-)  (intracellular)
   Genes: TWT475 or TWT290

44. ATP:D-ribose-5-phosphate diphosphotransferase (MNXR55861_i), EC 2.7.6.1
   H(+) + AMP + 5-phosphoribosyl diphosphate <=> ATP + D-ribose 5-phosphate  (intracellular)
   Genes: TWT187

45. ADP-ribose ribophosphohydrolase (MNXR54983_i), EC 3.6.1.-, 3.6.1.13, 3.6.1.21, 3.6.1.53
   H2O + ADP-D-ribose <=> 2 H(+) + AMP + D-ribose 5-phosphate  (intracellular)
   Genes: TWT098

46. 1-(5'-Phosphoribosyl)-5-amino-4-(N-succinocarboxamide)-imidazole AMP-lyase (MNXR515_i), EC 4.3.2.2
   (2S)-2-[5-amino-1-(5-O-phosphonato-beta-D-ribosyl)imidazole-4-carboxamido]succinate <=> 5-amino-1-(5-phospho-D-ribosyl)imidazole-4-carboxamide(2-) + fumarate(2-)  (intracellular)
   Genes: TWT791

47. 1-(5-Phosphoribosyl)-5-amino-4-carboxyimidazole:L-aspartate ligase (ADP-forming) (MNXR4425_i), EC 6.3.2.6
   H(+) + (2S)-2-[5-amino-1-(5-O-phosphonato-beta-D-ribosyl)imidazole-4-carboxamido]succinate + ADP + phosphate <=> ATP + L-aspartate(1-) + 5-amino-1-(5-phosphonato-D-ribosyl)imidazole-4-carboxylate  (intracellular)
   Genes: TWT109

48. 5-carboxyamino-1-(5-phospho-D-ribosyl)imidazole carboxymutase (MNXR591_i), EC 5.4.99.18
   5-amino-1-(5-phosphonato-D-ribosyl)imidazole-4-carboxylate <=> 5-carboxylatoamino-1-(5-O-phosphonato-D-ribosyl)imidazole(3-)  (intracellular)
   Genes: TWT027

49. ATP:ADP phosphatransferase (MNXR883_i), EC 2.4.2.12, 2.7.4.6, 3.6.4.10
   ATP + ADP <=> ATP + ADP  (intracellular)
   Genes: TWT475 or TWT290

50. ATP:AMP phosphotransferase (MNXR479_i), EC 2.7.4.3
   AMP + ATP <=> 2 ADP  (intracellular)
   Genes: TWT534

51. Deoxyinosine:orthophosphate ribosyltransferase (MNXR4527_i), EC 2.4.2.1, 2.4.2.4
   hypoxanthine + 2-deoxy-alpha-D-ribose 1-phosphate(2-) <=> phosphate + 2'-deoxyinosine  (intracellular)
   Genes: TWT018

52. ATP:IDP phosphotransferase (MNXR55766_i), EC 2.7.4.6
   H(+) + ATP + IDP <=> ITP(3-) + ADP  (intracellular)
   Genes: TWT475

53. Adenosine:phosphate alpha-D-ribosyltransferase (MNXR4522_i), EC 2.4.2.1, 2.4.2.28
   adenosine + phosphate <=> adenine + alpha-D-ribose 1-phosphate(2-)  (intracellular)
   Genes: TWT018

54. Deoxyadenosine:orthophosphate ribosyltransferase (MNXR4523_i), EC 2.4.2.1, 2.4.2.4
   adenine + 2-deoxy-alpha-D-ribose 1-phosphate(2-) <=> 2'-deoxyadenosine + phosphate  (intracellular)
   Genes: TWT018

55. Adenosine ribohydrolase (MNXR56080_i), EC 3.2.2.1, 3.2.2.7, 3.2.2.8
   H2O + adenosine <=> adenine + beta-D-ribose  (intracellular)
   Genes: TWT018

56. Xanthosine:orthophosphate ribosyltransferase (MNXR4528_i), EC 2.4.2.-, 2.4.2.1
   9H-xanthine + alpha-D-ribose 1-phosphate(2-) <=> xanthosine + phosphate  (intracellular)
   Genes: TWT018

57. inosine:phosphate alpha-D-ribosyltransferase (MNXR4526_i), EC 2.4.2.1, 2.4.2.15, 2.4.2.44
   hypoxanthine + alpha-D-ribose 1-phosphate(2-) <=> inosine + phosphate  (intracellular)
   Genes: TWT018

58. guanosine:phosphate alpha-D-ribosyltransferase (MNXR4524_i), EC 2.4.2.1, 2.4.2.15
   guanine + alpha-D-ribose 1-phosphate(2-) <=> guanosine + phosphate  (intracellular)
   Genes: TWT018

59. ATP:GTP 3'-diphosphotransferase (MNXR55610_i), EC 2.7.6.5
   H(+) + AMP + guanosine 3'-diphosphate 5'-triphosphate <=> ATP + GTP  (intracellular)
   Genes: TWT275

60. ATP:dIDP phosphotransferase (MNXR55758_i), EC 2.7.4.6
   dIDP + ATP <=> dITP + ADP  (intracellular)
   Genes: TWT475